Pantothenate and CoA biosynthesis in Homo sapiens
Subsystem of blankName (saracardoso/Metabolic_Models), a genome-scale metabolic model of Homo sapiens. It holds 19 reactions and 15 genes.

1. MAR04715, EC 2.7.1.33, 2.7.1.34
   ATP + pantetheine → ADP + H+ + phosphopantetheine  (mitochondria)
   Genes: PANK3 or PANK2 or PANK1 or PANK4
   Evidence: PMID 13163064, 15105273, 15659606
   KEGG R02971; MetaNetX MNXR95885 Closed in the default model.

2. MAR04734, EC 2.7.7.3
   ATP + H+ + phosphopantetheine → dephospho-CoA + PPi  (mitochondria)
   Genes: COASY
   Evidence: PMID 11923312, 11994049, 13163064, 15893380
   KEGG R03035; MetaNetX MNXR95892

3. MAR04058, EC 2.7.1.24
   ATP + dephospho-CoA → ADP + CoA + H+  (mitochondria)
   Genes: COASY
   Evidence: PMID 11923312, 11994049, 13163064, 15893380
   KEGG R00130; MetaNetX MNXR97762

4. MAR04731, EC 2.7.1.33
   (R)-4-phosphopantothenoyl-cysteine + ADP + H+ ⇌ ATP + N-pantothenoylcysteine  (mitochondria)
   Genes: PANK3 or PANK2 or PANK1 or PANK4
   Evidence: PMID 10625688, 13630913, 15105273, 15659606, 16040613
   KEGG R04391; MetaNetX MNXR95866

5. MAR04733, EC 4.1.1.36
   (R)-4-phosphopantothenoyl-cysteine + H+ → CO2 + phosphopantetheine  (mitochondria)
   Genes: PPCDC
   Evidence: PMID 11923312, 13630913, 15893380, 4459135, 6061681
   Rhea 16794, 16793; KEGG R03269; MetaNetX MNXR103098

6. MAR07731, EC 3.1.3.2
   CoA + H2O → dephospho-CoA + Pi  (lysosome)
   Genes: ACP2
   MetaNetX MNXR101016

7. MAR03871, EC 2.7.1.24
   ATP + dephospho-CoA → ADP + CoA + H+  (cytosol)
   Genes: COASY
   Evidence: PMID 11923312, 11994049, 13163064, 15893380
   KEGG R00130; MetaNetX MNXR97762

8. MAR04498, EC 3.1.4.14
   [ACP] + H2O → apo-[ACP] + H+ + phosphopantetheine  (cytosol)
   Evidence: PMID 220505, 5671058
   KEGG R01623; MetaNetX MNXR107094, MNXR95411

9. MAR04500, EC 2.7.8.-
   apo-[ACP] + CoA → [ACP] + H+ + PAP  (cytosol)
   Genes: AASDHPPT
   Evidence: PMID 12815048, 4561013
   KEGG R01625; MetaNetX MNXR107095, MNXR95403

10. MAR04727, EC 2.7.7.3
   ATP + H+ + phosphopantetheine ⇌ dephospho-CoA + PPi  (cytosol)
   Genes: COASY
   Evidence: PMID 11923312, 11994049, 13163064, 15893380
   KEGG R03035; MetaNetX MNXR95892

11. MAR04732, EC 3.6.1.9
   dephospho-CoA + H2O → AMP + 2 H+ + phosphopantetheine  (cytosol)
   Genes: ENPP3 or ENPP1
   Evidence: PMID 11579996, 11946484
   KEGG R03036; MetaNetX MNXR97763 Closed in the default model.

12. MAR08792
   H2O + phosphopantetheine → pantetheine + Pi  (cytosol)
   KEGG R10748; MetaNetX MNXR102343 Closed in the default model.

13. MAR04714, EC 2.7.1.33, 2.7.1.34
   ATP + pantetheine → ADP + H+ + phosphopantetheine  (cytosol)
   Genes: PANK3 or PANK2 or PANK1 or PANK4
   Evidence: PMID 13163064, 15105273, 15659606
   KEGG R02971; MetaNetX MNXR95885 Closed in the default model.

14. MAR04717, EC 3.5.1.92
   H2O + pantetheine → cysteamine + pantothenate  (cytosol)
   Genes: VNN1 or VNN2
   Evidence: PMID 13163064
   KEGG R02973; MetaNetX MNXR103049 Closed in the default model.

15. MAR04718, EC 2.7.1.33
   ATP + pantothenate → ADP + D-4-phosphopantothenate + H+  (cytosol)
   Genes: PANK3 or PANK2 or PANK1 or PANK4
   Evidence: PMID 10625688, 11923312, 13630913, 15105273, 15659606, 15893380, 16040613, 17242360, 2995137, 2999132, 4337331, 7084227
   KEGG R03018; MetaNetX MNXR103050

16. MAR04723, EC 6.3.2.5
   CTP + cysteine + D-4-phosphopantothenate → (R)-4-phosphopantothenoyl-cysteine + CMP + H+ + PPi  (cytosol)
   Genes: PPCS
   Evidence: PMID 11923312, 12906824, 15893380
   KEGG R04231; MetaNetX MNXR103119

17. MAR04725, EC 4.1.1.36
   (R)-4-phosphopantothenoyl-cysteine + H+ → CO2 + phosphopantetheine  (cytosol)
   Genes: PPCDC
   Evidence: PMID 11923312, 13630913, 15893380, 4459135, 6061681
   Rhea 16794, 16793; KEGG R03269; MetaNetX MNXR103098

18. MAR04730, EC 2.7.1.33
   (R)-4-phosphopantothenoyl-cysteine + ADP + H+ ⇌ ATP + N-pantothenoylcysteine  (cytosol)
   Genes: PANK3 or PANK2 or PANK1 or PANK4
   Evidence: PMID 10625688, 13630913, 15105273, 15659606, 16040613
   KEGG R04391; MetaNetX MNXR95866

19. MAR04716, EC 4.1.1.30
   H+ + N-pantothenoylcysteine → CO2 + pantetheine  (cytosol)
   Genes: GCDH or SYCE2
   Evidence: PMID 13163064
   KEGG R02972; MetaNetX MNXR103047 Closed in the default model.